Transport [erm, gm] in Saccharomyces cerevisiae S288C
Subsystem of The Consensus Genome-Scale Metabolic Model of Yeast (hongzhonglu/digital_cell_course), a genome-scale metabolic model of Saccharomyces cerevisiae S288C. It holds 32 reactions and 1 gene.

reaction | equation | compartment | EC | gene rule | PMID
diglyceride (1-16:0, 2-16:1) transport, ER membrane-Golgi membrane | diglyceride (1-16:0, 2-16:1) [endoplasmic reticulum membrane] ⇌ diglyceride (1-16:0, 2-16:1) [Golgi membrane] | several | - | - | -
diglyceride (1-16:1, 2-16:1) transport, ER membrane-Golgi membrane | diglyceride (1-16:1, 2-16:1) [endoplasmic reticulum membrane] ⇌ diglyceride (1-16:1, 2-16:1) [Golgi membrane] | several | - | - | -
diglyceride (1-18:0, 2-16:1) transport, ER membrane-Golgi membrane | diglyceride (1-18:0, 2-16:1) [endoplasmic reticulum membrane] ⇌ diglyceride (1-18:0, 2-16:1) [Golgi membrane] | several | - | - | -
diglyceride (1-18:1, 2-16:1) transport, ER membrane-Golgi membrane | diglyceride (1-18:1, 2-16:1) [endoplasmic reticulum membrane] ⇌ diglyceride (1-18:1, 2-16:1) [Golgi membrane] | several | - | - | -
diglyceride (1-16:0, 2-18:1) transport, ER membrane-Golgi membrane | diglyceride (1-16:0, 2-18:1) [endoplasmic reticulum membrane] ⇌ diglyceride (1-16:0, 2-18:1) [Golgi membrane] | several | - | - | -
diglyceride (1-16:1, 2-18:1) transport, ER membrane-Golgi membrane | diglyceride (1-16:1, 2-18:1) [endoplasmic reticulum membrane] ⇌ diglyceride (1-16:1, 2-18:1) [Golgi membrane] | several | - | - | -
diglyceride (1-18:0, 2-18:1) transport, ER membrane-Golgi membrane | diglyceride (1-18:0, 2-18:1) [endoplasmic reticulum membrane] ⇌ diglyceride (1-18:0, 2-18:1) [Golgi membrane] | several | - | - | -
diglyceride (1-18:1, 2-18:1) transport, ER membrane-Golgi membrane | diglyceride (1-18:1, 2-18:1) [endoplasmic reticulum membrane] ⇌ diglyceride (1-18:1, 2-18:1) [Golgi membrane] | several | - | - | -
phosphatidate (1-16:0, 2-16:1) transport, ER membrane-Golgi membrane | phosphatidate (1-16:0, 2-16:1) [endoplasmic reticulum membrane] ⇌ phosphatidate (1-16:0, 2-16:1) [Golgi membrane] | several | - | - | -
phosphatidate (1-16:1, 2-16:1) transport, ER membrane-Golgi membrane | phosphatidate (1-16:1, 2-16:1) [endoplasmic reticulum membrane] ⇌ phosphatidate (1-16:1, 2-16:1) [Golgi membrane] | several | - | - | -
phosphatidate (1-18:0, 2-16:1) transport, ER membrane-Golgi membrane | phosphatidate (1-18:0, 2-16:1) [endoplasmic reticulum membrane] ⇌ phosphatidate (1-18:0, 2-16:1) [Golgi membrane] | several | - | - | -
phosphatidate (1-18:1, 2-16:1) transport, ER membrane-Golgi membrane | phosphatidate (1-18:1, 2-16:1) [endoplasmic reticulum membrane] ⇌ phosphatidate (1-18:1, 2-16:1) [Golgi membrane] | several | - | - | -
phosphatidate (1-16:0, 2-18:1) transport, ER membrane-Golgi membrane | phosphatidate (1-16:0, 2-18:1) [endoplasmic reticulum membrane] ⇌ phosphatidate (1-16:0, 2-18:1) [Golgi membrane] | several | - | - | -
phosphatidate (1-16:1, 2-18:1) transport, ER membrane-Golgi membrane | phosphatidate (1-16:1, 2-18:1) [endoplasmic reticulum membrane] ⇌ phosphatidate (1-16:1, 2-18:1) [Golgi membrane] | several | - | - | -
phosphatidate (1-18:0, 2-18:1) transport, ER membrane-Golgi membrane | phosphatidate (1-18:0, 2-18:1) [endoplasmic reticulum membrane] ⇌ phosphatidate (1-18:0, 2-18:1) [Golgi membrane] | several | - | - | -
phosphatidate (1-18:1, 2-18:1) transport, ER membrane-Golgi membrane | phosphatidate (1-18:1, 2-18:1) [endoplasmic reticulum membrane] ⇌ phosphatidate (1-18:1, 2-18:1) [Golgi membrane] | several | - | - | -
1-phosphatidyl-1D-myo-inositol (1-16:0, 2-16:1) transport, ER membrane-Golgi membrane | 1-phosphatidyl-1D-myo-inositol (1-16:0, 2-16:1) [endoplasmic reticulum membrane] ⇌ 1-phosphatidyl-1D-myo-inositol (1-16:0, 2-16:1) [Golgi membrane] | several | - | - | -
1-phosphatidyl-1D-myo-inositol (1-16:1, 2-16:1) transport, ER membrane-Golgi membrane | 1-phosphatidyl-1D-myo-inositol (1-16:1, 2-16:1) [endoplasmic reticulum membrane] ⇌ 1-phosphatidyl-1D-myo-inositol (1-16:1, 2-16:1) [Golgi membrane] | several | - | - | -
1-phosphatidyl-1D-myo-inositol (1-18:0, 2-16:1) transport, ER membrane-Golgi membrane | 1-phosphatidyl-1D-myo-inositol (1-18:0, 2-16:1) [endoplasmic reticulum membrane] ⇌ 1-phosphatidyl-1D-myo-inositol (1-18:0, 2-16:1) [Golgi membrane] | several | - | - | -
1-phosphatidyl-1D-myo-inositol (1-18:1, 2-16:1) transport, ER membrane-Golgi membrane | 1-phosphatidyl-1D-myo-inositol (1-18:1, 2-16:1) [endoplasmic reticulum membrane] ⇌ 1-phosphatidyl-1D-myo-inositol (1-18:1, 2-16:1) [Golgi membrane] | several | - | - | -
1-phosphatidyl-1D-myo-inositol (1-16:0, 2-18:1) transport, ER membrane-Golgi membrane | 1-phosphatidyl-1D-myo-inositol (1-16:0, 2-18:1) [endoplasmic reticulum membrane] ⇌ 1-phosphatidyl-1D-myo-inositol (1-16:0, 2-18:1) [Golgi membrane] | several | - | - | -
1-phosphatidyl-1D-myo-inositol (1-16:1, 2-18:1) transport, ER membrane-Golgi membrane | 1-phosphatidyl-1D-myo-inositol (1-16:1, 2-18:1) [endoplasmic reticulum membrane] ⇌ 1-phosphatidyl-1D-myo-inositol (1-16:1, 2-18:1) [Golgi membrane] | several | - | - | -
1-phosphatidyl-1D-myo-inositol (1-18:0, 2-18:1) transport, ER membrane-Golgi membrane | 1-phosphatidyl-1D-myo-inositol (1-18:0, 2-18:1) [endoplasmic reticulum membrane] ⇌ 1-phosphatidyl-1D-myo-inositol (1-18:0, 2-18:1) [Golgi membrane] | several | - | - | -
1-phosphatidyl-1D-myo-inositol (1-18:1, 2-18:1) transport, ER membrane-Golgi membrane | 1-phosphatidyl-1D-myo-inositol (1-18:1, 2-18:1) [endoplasmic reticulum membrane] ⇌ 1-phosphatidyl-1D-myo-inositol (1-18:1, 2-18:1) [Golgi membrane] | several | - | - | -
phosphatidylethanolamine (1-16:0, 2-16:1) transport, Golgi membrane-ER membrane | phosphatidylethanolamine (1-16:0, 2-16:1) [Golgi membrane] ⇌ phosphatidylethanolamine (1-16:0, 2-16:1) [endoplasmic reticulum membrane] | several | - | DRS2 [YAL026C] | -
phosphatidylethanolamine (1-16:1, 2-16:1) transport, Golgi membrane-ER membrane | phosphatidylethanolamine (1-16:1, 2-16:1) [Golgi membrane] ⇌ phosphatidylethanolamine (1-16:1, 2-16:1) [endoplasmic reticulum membrane] | several | - | DRS2 [YAL026C] | -
phosphatidylethanolamine (1-18:0, 2-16:1) transport, Golgi membrane-ER membrane | phosphatidylethanolamine (1-18:0, 2-16:1) [Golgi membrane] ⇌ phosphatidylethanolamine (1-18:0, 2-16:1) [endoplasmic reticulum membrane] | several | - | DRS2 [YAL026C] | -
phosphatidylethanolamine (1-18:1, 2-16:1) transport, Golgi membrane-ER membrane | phosphatidylethanolamine (1-18:1, 2-16:1) [Golgi membrane] ⇌ phosphatidylethanolamine (1-18:1, 2-16:1) [endoplasmic reticulum membrane] | several | - | DRS2 [YAL026C] | -
phosphatidylethanolamine (1-16:0, 2-18:1) transport, Golgi membrane-ER membrane | phosphatidylethanolamine (1-16:0, 2-18:1) [Golgi membrane] ⇌ phosphatidylethanolamine (1-16:0, 2-18:1) [endoplasmic reticulum membrane] | several | - | DRS2 [YAL026C] | -
phosphatidylethanolamine (1-16:1, 2-18:1) transport, Golgi membrane-ER membrane | phosphatidylethanolamine (1-16:1, 2-18:1) [Golgi membrane] ⇌ phosphatidylethanolamine (1-16:1, 2-18:1) [endoplasmic reticulum membrane] | several | - | DRS2 [YAL026C] | -
phosphatidylethanolamine (1-18:0, 2-18:1) transport, Golgi membrane-ER membrane | phosphatidylethanolamine (1-18:0, 2-18:1) [Golgi membrane] ⇌ phosphatidylethanolamine (1-18:0, 2-18:1) [endoplasmic reticulum membrane] | several | - | DRS2 [YAL026C] | -
phosphatidylethanolamine (1-18:1, 2-18:1) transport, Golgi membrane-ER membrane | phosphatidylethanolamine (1-18:1, 2-18:1) [Golgi membrane] ⇌ phosphatidylethanolamine (1-18:1, 2-18:1) [endoplasmic reticulum membrane] | several | - | DRS2 [YAL026C] | -